One subsystem of iGR385 (RLChang-Lab/iGR384-LGG), a genome-scale metabolic model of an organism or community that the file does not name: 7 reactions and 7 genes.

reaction | equation | compartment | EC | gene rule | PMID
1-Keto-D-chiro-inositol <=> 2,4,6/3,5-Pentahydroxycyclohexanone | 1-Keto-D-chiro-inositol <-> 2-Inosose | cytosol | - | Isomerase [A0A809MU38] | -
2-Inosose dehydratase | 2-Inosose -> D-2,3-Diketo 4-deoxy-epi-inositol + H2O | cytosol | 4.2.1.44 | C7T970 | -
D-2,3-Diketo 4-deoxy-epi-inositol dehydratase | D-2,3-Diketo 4-deoxy-epi-inositol + H2O -> 2-Deoxy-5-keto-D-gluconic acid + H+ | cytosol | 3.7.1 | A0A809N2B7 | -
2-Deoxy-5-Keto-D-gluconate kinase | ATP + 2-Deoxy-5-keto-D-gluconic acid -> ADP + 2-Deoxy-5-keto-D-gluconic acid 6-phosphate + H+ | cytosol | 2.7.1.92 | A0A7S7FM71 | -
2-Deoxy-5-keto-D-gluconate 6-phosphate aldolase | 2-Deoxy-5-keto-D-gluconic acid 6-phosphate -> Dihydroxyacetone phosphate + 3-oxopropanoate | cytosol | 4.1.2.29 | A0A809MSZ5 | -
5-Deoxy-D-glucuronate <=> 2-Deoxy-5-keto-D-gluconic acid | 5-Deoxy-D-glucuronate <-> 2-Deoxy-5-keto-D-gluconic acid | cytosol | - | A0A7S7FM42 | -
3D-3,5/4-Trihydroxycyclohexane-1,2-dione + H2O => 5-Deoxy-D-glucuronate | D-2,3-Diketo 4-deoxy-epi-inositol + H2O -> 5-Deoxy-D-glucuronate + H+ | cytosol | - | A0A7S7FMX4 | -

Genes: A0A809N2B7, C7T970, A0A7S7FM71, A0A809MSZ5, A0A7S7FM42, A0A7S7FMX4, Isomerase

Subsystem: Inositol phosphate metabolism